One subsystem of 187979.0 (lanl/friendlyNets), a genome-scale metabolic model of Mitsuokella jalaludinii: 4 reactions and 3 genes.
The model file names no subsystems; reactions are grouped by the subsystem or pathway that their identifiers have in BiGG, VMH, KEGG or MetaCyc, so a group may be only a fragment of its pathway.

- Formaldehyde + GSH ⇌ S-(Hydroxymethyl)glutathione in the cytosol. S-(hydroxymethyl)glutathione synthase (EC 4.4.1.22), no gene assigned.
- D-fructose-6-phosphate + ATP → D-fructose-1,6-bisphosphate + ADP + H+ in the cytosol. ATP:D-fructose-6-phosphate 1-phosphotransferase (EC 2.7.1.11), encoded by pfkA [WP_036378495.1] or pfkA [WP_036378375.1].
- H2O + D-fructose-1,6-bisphosphate → Phosphate + D-fructose-6-phosphate in the cytosol. D-Fructose-1,6-bisphosphate 1-phosphohydrolase (EC 3.1.3.11), encoded by WP_270528035.1.
- D-fructose-1,6-bisphosphate ⇌ Glycerone-phosphate + Glyceraldehyde3-phosphate in the cytosol. D-fructose-1,6-bisphosphate D-glyceraldehyde-3-phosphate-lyase (glycerone-phosphate-forming) (EC 4.1.2.13), encoded by fba [WP_036375251.1].

Subsystem: Methane metabolism